One subsystem of EMBL GEMs Yersinia enterocolitica subsp enterocolitica 8081, a genome-scale metabolic model of Yersinia enterocolitica subsp enterocolitica 8081: 7 reactions and 4 genes.
The model file names no subsystems; reactions are grouped by the subsystem or pathway that their identifiers have in BiGG, VMH, KEGG or MetaCyc, so a group may be only a fragment of its pathway.

1. 4-(2-Aminoethyl)-1,2-benzenediol:oxygen oxidoreductase(deaminating)(flavin-containing), EC 1.4.99.4
   Dopamine + H2O + O2 => 3,4-Dihydroxyphenylacetaldehyde + Hydrogen peroxide + Ammonium  (periplasm)

2. Nitrate reductase (Ubiquinol-8)
   Ubiquinol-8 [cytosol] + Nitrate [periplasm] => Ubiquinone-8 [cytosol] + H2O [periplasm] + Nitrite [periplasm]
   Genes: YP_001005483.1 and YP_001005484.1 and YP_001005485.1

3. Nitrate reductase (Menaquinol-8) (periplasm), EC 1.7.99.4
   Menaquinol 8 [cytosol] + Nitrate [periplasm] => Menaquinone 8 [cytosol] + H2O [periplasm] + Nitrite [periplasm]
   Genes: YP_001005483.1 and YP_001005484.1 and YP_001005485.1

4. Nitric oxide dioxygenase, EC 1.14.12.17
   NADH + 2 Nitric oxide + 2 O2 => H+ + NAD+ + 2 Nitrate  (cytosol)
   Genes: YP_001005380.1

5. Nitric oxide dioxygenase, EC 1.14.12.17
   NADPH + 2 Nitric oxide + 2 O2 => H+ + NADP+ + 2 Nitrate  (cytosol)
   Genes: YP_001005380.1

6. Phenethylamine oxidase, EC 1.4.3.6
   H2O + O2 + Phenethylamine => Hydrogen peroxide + Ammonium + Phenylacetaldehyde  (periplasm)

7. Tyramine:oxygen oxidoreductase(deaminating)(flavin-containing) (periplasm), EC 1.4.99.4
   H2O + O2 + Tyramine => 4-Hydroxyphenylacetaldehyde + Hydrogen peroxide + Ammonium  (periplasm)

Genes: YP_001005483.1, YP_001005484.1, YP_001005485.1, YP_001005380.1

Subsystem: Nitrogen metabolism